Glycerolipid metabolism - Neisseria meningitidis alpha710 (serogroup B)
KEGG pathway nmp00561
Organism: Neisseria meningitidis alpha710 (serogroup B) (Prokaryotes > Bacteria > Betaproteobacteria > Neisseria)
Projected from a reference pathway through KEGG orthologs, so not all of it need apply to this organism.
Class: Metabolism > Lipid metabolism

[Reactions]
1-Acyl-sn-glycerol 3-phosphate => Phosphatidate. Phosphatidate + CoA <=> 1-Acyl-sn-glycerol 3-phosphate + Acyl-CoA (R02241, EC 2.3.1.51). Catalysed by 1-acyl-sn-glycerol-3-phosphate acyltransferase: plsC (NMBB_1424), NMBB_2330.
Acyl phosphate + sn-Glycerol 3-phosphate => 1-Acyl-sn-glycerol 3-phosphate. Acyl phosphate + sn-Glycerol 3-phosphate <=> 1-Acyl-sn-glycerol 3-phosphate + Orthophosphate (R12241, EC 2.3.1.275). Catalysed by acyl phosphate:glycerol-3-phosphate acyltransferase: NMBB_1191.
1,2-Diacyl-sn-glycerol => Phosphatidate. ATP + 1,2-Diacyl-sn-glycerol <=> ADP + Phosphatidate (R02240, EC 2.7.1.107). Catalysed by diacylglycerol kinase (ATP): NMBB_1782.
D-Glycerate => 2-Phospho-D-glycerate. D-Glycerate + ATP <=> 2-Phospho-D-glycerate + ADP (R08572, EC 2.7.1.165). Catalysed by glycerate 2-kinase: NMBB_1390.
Acyl-[acyl-carrier protein] => Acyl phosphate. Acyl-[acyl-carrier protein] + Orthophosphate <=> Acyl phosphate + Acyl-carrier protein (R12240, EC 2.3.1.274). Catalysed by phosphate acyltransferase: plsX (NMBB_2180).

[Compounds on the reference map, across all species]
UDP-glucose; Acyl-CoA; sn-Glycerol 3-phosphate; D-Glucose 1-phosphate; Glycerone phosphate; Glycerol; Fatty acid; Acyl-[acyl-carrier protein]; Glycerone; 3-Phospho-D-glycerate; D-Glycerate; Phosphatidate; Triacylglycerol; D-Glyceraldehyde; 2-Phospho-D-glycerate; 1,2-Diacyl-sn-glycerol; 1-Acyl-sn-glycerol 3-phosphate; 3-Hydroxypropanal; 1-Acylglycerol; Acyl phosphate; Propane-1,3-diol; 1,2-Diacyl-3-beta-D-galactosyl-sn-glycerol; 3-D-Glucosyl-1,2-diacylglycerol; 2-Acyl-3-O-(beta-D-galactosyl)-sn-glycerol; 1,2-Diacyl-3-[3-(alpha-D-N-acetylneuraminyl)-beta-D-galactosyl]-sn-glycerol; 3-beta-D-Galactosyl-sn-glycerol; Digalactosyl-diacylglycerol; Acyl1-monogalactosyl-diacylglycerol; Diglucosyldiacylglycerol; Glycerophosphoglycoglycerolipid; Lipoteichoic acid; 1,2-Diacyl-3-alpha-D-glucosyl-sn-glycerol; alpha-Kojibiosyldiacylglycerol; UDP-6-sulfoquinovose; Sulfoquinovosyldiacylglycerol; Glycerophosphoglycoglycerolipid; Lipoteichoic acid; 1,2-Diacyl-3-O-[beta-D-galactosyl-(1->6)-beta-D-galactosyl]-sn-glycerol

[Related pathways]
Glycolysis / Gluconeogenesis; Fatty acid degradation; Glycerophospholipid metabolism
